Propanoate metabolism in Corynebacterium marinum DSM 44953
Subsystem of KBase model GCF_000835165.1, a genome-scale metabolic model of Corynebacterium marinum DSM 44953. It holds 6 reactions and 7 genes.
The model file names no subsystems; reactions are grouped by the subsystem or pathway that their identifiers have in BiGG, VMH, KEGG or MetaCyc, so a group may be only a fragment of its pathway.

reaction | equation | compartment | EC | gene rule | PMID
(2S,3R)-3-hydroxybutane-1,2,3-tricarboxylate pyruvate-lyase (succinate-forming) | Methylisocitrate <=> Pyruvate + Succinate | cytosol | 4.1.3.30 | B840_RS02500 | -
propanoyl-CoA:formate C-propanoyltransferase | CoA + 2-Oxobutyrate <=> Formate + Propionyl-CoA | cytosol | 2.3.1.-, 2.3.1.54 | B840_RS06060 and B840_RS06065 | -
propanoyl-CoA:oxaloacetate C-propanoyltransferase (thioester-hydrolysing, 1-carboxyethyl-forming) | H2O + Oxaloacetate + Propionyl-CoA => CoA + H+ + 2-Methylcitrate | cytosol | 2.3.3.5, 4.1.3.31 | B840_RS02505 | -
2-Hydroxybutane-1,2,3-tricarboxylate hydro-lyase | 2-Methylcitrate <=> H2O + cis-2-Methylaconitate | cytosol | 4.2.1.79 | B840_RS02495 | -
propanoyl-CoA:phosphate propanoyltransferase | Phosphate + Propionyl-CoA <=> CoA + Propionyl phosphate | cytosol | 2.3.1.-, 2.3.1.222, 2.3.1.8 | B840_RS11005 | -
ATP:propanoate phosphotransferase | ATP + Propionate <=> ADP + Propionyl phosphate | cytosol | 2.7.2.1, 2.7.2.15 | B840_RS11000 | -